One subsystem of 1852390.3 (emmamglass/ProbioticsAndWomensHealth), a genome-scale metabolic model of Corynebacterium fournieri: 14 reactions and 14 genes.
The model file names no subsystems; reactions are grouped by the subsystem or pathway that their identifiers have in BiGG, VMH, KEGG or MetaCyc, so a group may be only a fragment of its pathway.
The model names genes by KEGG entries, such as cuv:CUREI_08650. These are probably homologs, not this organism's own genes.

reaction | equation | compartment | EC | gene rule | PMID
1,4-alpha-D-Glucan:orthophosphate alpha-D-glucosyltransferase | Glucose-1-phosphate + Amylose ⇌ Starch + Phosphate | cytosol | 2.4.1.1 | cuv:CUREI_08650 or cuv:CUREI_07665 | -
R06212 | Sucrose + Protein N-pros-phosphohistidine ⇌ 6-Phosphosucrose + Protein histidine | cytosol | 2.7.1.69 | actz:CWT12_05570 | -
Beta-Fructofuranosidase | H2O + 6-Phosphosucrose ⇌ D-glucose-6-phosphate + D-Fructose | cytosol | 3.2.1.26 | cuv:CUREI_04730 | -
maltose glucohydrolase | Maltose + H2O ⇌ 2 ALPHA-D-GLUCOSE | cytosol | 3.2.1.20 | dco:SAMEA4475696_1400 | -
R06088 | H2O + Sucrose ⇌ FRUCTOSE + ALPHA-D-GLUCOSE | cytosol | 3.2.1.20, 3.2.1.26, 3.2.1.48 | dco:SAMEA4475696_1400 or cuv:CUREI_04730 | -
Udpglucose:D-Glucose-6-Phosphate 1-Alpha-D-Glucosyltransferase, Nucleus | UDP-glucose + 6-O-phosphonato-alpha-D-glucopyranose ⇌ UDP + Trehalose 6-phosphate | cytosol | 2.4.1.15 | cuv:CUREI_09640 | -
R06228 | Trehalose 6-phosphate + H2O ⇌ TRHL + Phosphate | cytosol | 3.1.3.12 | cuv:CUREI_09650 | -
Alpha,Alpha-Trehalase (Vacuolar) | H2O + TRHL ⇌ 2 D-Glucose | cytosol | 3.2.1.28 | mshg:MSG_03888 | -
D-Glucoside glucohydrolase | D-Glucoside + H2O ⇌ ROH + D-Glucose | cytosol | 3.2.1.21 | lxy:O159_27230 or mfol:DXT68_14260 | -
Adenosine Diphosphate Glucose Pyrophosphorylase | ATP + Glucose-1-phosphate → ADPglucose + PPi | cytosol | 2.7.7.27 | cuv:CUREI_04740 | -
ATP:alpha-maltose 1-phosphotransferase | ATP + Maltose ⇌ 4-O-alpha-D-glucopyranosyl-1-O-phosphonato-alpha-D-glucopyranose + ADP + H+ | cytosol | 2.7.1.175 | jme:EEW87_16685 | -
Cellobiose Glucohydrolase | CELB + H2O ⇌ 2 beta-D-Glucose | cytosol | 3.2.1.21 | lxy:O159_27230 or mfol:DXT68_14260 | -
UDP glucuronic epimerase | UDPglucuronate ⇌ UDPgalacturonate | cytosol | 5.1.3.6 | deo:CAY53_10930 | -
beta-D-Glucose 1-phosphate 1,6-phosphomutase | beta-D-Glucose 1-phosphate ⇌ beta-D-Glucose 6-phosphate | cytosol | 5.4.2.6 | metu:GNH96_04160 | -

Genes: cuv:CUREI_08650, cuv:CUREI_07665, actz:CWT12_05570, cuv:CUREI_09650, dco:SAMEA4475696_1400, cuv:CUREI_04730, cuv:CUREI_09640, cuv:CUREI_04740, jme:EEW87_16685, lxy:O159_27230, mfol:DXT68_14260, deo:CAY53_10930, metu:GNH96_04160, mshg:MSG_03888

Subsystem: Starch and sucrose metabolism